Glycolysis / Gluconeogenesis in an organism or community that the file does not name
Subsystem of YH_bin_32_pep (JianfengLiu1/Biohydrogen_GEMs_iMeta), a genome-scale metabolic model of an organism or community that the file does not name. It holds 15 reactions and 18 genes.
The model file names no subsystems; reactions are grouped by the subsystem or pathway that their identifiers have in BiGG, VMH, KEGG or MetaCyc, so a group may be only a fragment of its pathway.

1. Alcohol dehydrogenase (ethanol, NADP) (ALCD2y), EC 1.1.1.1, 1.1.1.184, 1.1.1.2, 1.1.1.21, 1.1.1.71
   Ethanol + Nicotinamide adenine dinucleotide phosphate ⇌ Acetaldehyde + H+ + Nicotinamide adenine dinucleotide phosphate - reduced  (cytosol)
   Genes: YH_bin_32_GM001384
   KEGG R00746; MetaNetX MNXR95726

2. Enolase (ENO), EC 4.2.1.11
   D-Glycerate 2-phosphate ⇌ H2O + Phosphoenolpyruvate  (cytosol)
   Genes: YH_bin_32_GM000888
   Rhea 10164, 10165; KEGG R00658; MetaNetX MNXR97932

3. Pyruvate kinase (PYK), EC 2.7.1.40
   ADP + H+ + Phosphoenolpyruvate → ATP + Pyruvate  (cytosol)
   Genes: YH_bin_32_GM001585
   Rhea 18157, 18158; KEGG R00200; MetaNetX MNXR103371

4. Pyruvate dehydrogenase (PDH), EC 1.2.1.51, 1.2.4.1, 1.8.1.4, 2.3.1.12
   Coenzyme A + Nicotinamide adenine dinucleotide + Pyruvate → Acetyl-CoA + CO2 + Nicotinamide adenine dinucleotide - reduced  (cytosol)
   Genes: YH_bin_32_GM002083
   Rhea 28042, 28043; KEGG R00209; MetaNetX MNXR102425

5. Pyruvate-ferredoxin oxidoreductase (POR_syn), EC 1.2.7.1, 1.2.7.11
   Coenzyme A + 2 Oxidized ferredoxin + Pyruvate → Acetyl-CoA + CO2 + 2 Reduced ferredoxin + H+  (cytosol)
   Genes: YH_bin_32_GM001494
   KEGG R01196; MetaNetX MNXR103066

6. Glycine-cleavage complex (GCCc), EC 1.8.1.4
   Dihydrolipolprotein H2S2X + Nicotinamide adenine dinucleotide → H+ + Lipoylprotein S2X + Nicotinamide adenine dinucleotide - reduced  (cytosol)
   Genes: YH_bin_32_GM002083 or (YH_bin_32_GM002083 and YH_bin_32_GM002084 and YH_bin_32_GM002085) or (YH_bin_32_GM002083 and YH_bin_32_GM002084 and YH_bin_32_GM002085 and YH_bin_32_GM002086)
   KEGG R03815; MetaNetX MNXR100069

7. Hexokinase (D-glucose:ATP) (HEX1), EC 2.7.1.1, 2.7.1.2
   ATP + D-Glucose → ADP + D-Glucose 6-phosphate + H+  (cytosol)
   Genes: YH_bin_32_GM001892
   Rhea 17825, 17826; KEGG R00299; MetaNetX MNXR100612

8. Phosphoglycerate mutase (PGM), EC 5.4.2.1, 5.4.2.11, 5.4.2.12
   D-Glycerate 2-phosphate ⇌ 3-Phospho-D-glycerate  (cytosol)
   Genes: YH_bin_32_GM000889 or YH_bin_32_GM001260
   Rhea 15901, 15902; KEGG R01518; MetaNetX MNXR102547

9. Phosphoglycerate kinase (PGK), EC 2.7.2.3
   3-Phospho-D-glycerate + ATP ⇌ 3-Phospho-D-glyceroyl phosphate + ADP  (cytosol)
   Genes: YH_bin_32_GM000891
   Rhea 14801, 14802; KEGG R01512; MetaNetX MNXR102538

10. Glyceraldehyde-3-phosphate dehydrogenase (GAPD), EC 1.2.1.12, 1.2.1.59
   Glyceraldehyde 3-phosphate + Nicotinamide adenine dinucleotide + Phosphate ⇌ 3-Phospho-D-glyceroyl phosphate + H+ + Nicotinamide adenine dinucleotide - reduced  (cytosol)
   Genes: YH_bin_32_GM000892
   Rhea 10300, 10301; KEGG R01061; MetaNetX MNXR100040

11. Glyceraldehyde-3-phosphate dehydrogenase (NAD(P)+) (phosphorylating) (GAPDi_nadp), EC 1.2.1.13, 1.2.1.59
   3-Phospho-D-glyceroyl phosphate + H+ + Nicotinamide adenine dinucleotide phosphate - reduced → Glyceraldehyde 3-phosphate + Nicotinamide adenine dinucleotide phosphate + Phosphate  (cytosol)
   Genes: YH_bin_32_GM000892
   Rhea 10296, 10297; KEGG R01063; MetaNetX MNXR100041

12. Fructose-bisphosphate aldolase (FBA), EC 4.1.2.13
   D-Fructose 1,6-bisphosphate ⇌ Dihydroxyacetone phosphate + Glyceraldehyde 3-phosphate  (cytosol)
   Genes: YH_bin_32_GM000039
   Rhea 14729, 14730; KEGG R01068; MetaNetX MNXR99459

13. Triose-phosphate isomerase (TPI), EC 5.3.1.1
   Dihydroxyacetone phosphate ⇌ Glyceraldehyde 3-phosphate  (cytosol)
   Genes: YH_bin_32_GM000890 or YH_bin_32_GM000891
   Rhea 18585, 18586; KEGG R01015; MetaNetX MNXR104918

14. Fructose-bisphosphatase (FBP), EC 3.1.3.11
   D-Fructose 1,6-bisphosphate + H2O → D-Fructose 6-phosphate + Phosphate  (cytosol)
   Genes: YH_bin_32_GM000921
   Rhea 11064, 11065; MetaNetX MNXR99465

15. Phosphofructokinase (PFK), EC 2.7.1.11
   ATP + D-Fructose 6-phosphate → ADP + D-Fructose 1,6-bisphosphate + H+  (cytosol)
   Genes: YH_bin_32_GM000844 or YH_bin_32_GM001586
   Rhea 16109, 16110; MetaNetX MNXR102507